Path2Models BMID000000141376: Citrate cycle (TCA cycle)
Organism: Phenylobacterium zucineum (strain HLK1)
25 reactions and 34 genes.
The model assigns no subsystems; reactions are grouped by the KEGG pathway of their KEGG reaction, so a group may be only a fragment of its pathway. Arrows are two-way because the pipeline did not curate directions.

1. oxalosuccinate carboxy-lyase (2-oxoglutarate-forming), EC 1.1.1.41, 1.1.1.42, 4.1.1.-
   H(+) + oxalatosuccinate(3-) <-> CO(2) + 2-oxoglutarate  (intracellular)
   Genes: PHZ_c0989

2. 2-oxoglutarate:ferredoxin oxidoreductase (decarboxylating), EC 1.2.7.3
   2 H(+) + CO(2) + 2 reduced ferredoxin + succinyl-CoA(5-) <-> CoA + 2 oxidized ferredoxin + 2-oxoglutarate  (intracellular)
   Genes: PHZ_c1696 or PHZ_c1697 or PHZ_c0160 or PHZ_c0161 or PHZ_c1739 or PHZ_c3337

3. R00621, EC 1.2.4.2
   2 H(+) + 2-oxoglutarate + Thiamine diphosphate <-> CO(2) + 3-Carboxy-1-hydroxypropyl-ThPP  (intracellular)
   Genes: PHZ_c0160 or PHZ_c0161 or PHZ_c1696 or PHZ_c1697 or PHZ_c1739 or PHZ_c3337

4. R03316, EC 1.2.4.2
   [Dihydrolipoyllysine-residue succinyltransferase] S-succinyldihydrolipoyllysine + Thiamine diphosphate <-> 3-Carboxy-1-hydroxypropyl-ThPP + Enzyme N6-(lipoyl)lysine  (intracellular)
   Genes: PHZ_c0160 or PHZ_c0161 or PHZ_c1696 or PHZ_c1697 or PHZ_c1739 or PHZ_c3337

5. R03270, EC 1.2.4.1
   H(+) + [Dihydrolipoyllysine-residue acetyltransferase] S-acetyldihydrolipoyllysine + Thiamine diphosphate <-> 2-Hydroxyethyl-ThPP + Enzyme N6-(lipoyl)lysine  (intracellular)
   Genes: PHZ_c0073 or PHZ_c1743 or PHZ_c1744 or PHZ_c2125 or PHZ_c2126 or PHZ_c1739 or PHZ_c1741 or PHZ_c3337

6. pyruvate:thiamin diphosphate acetaldehydetransferase (decarboxylating), EC 1.2.4.1, 2.2.1.6, 4.1.1.1
   H(+) + H(+) + pyruvate + Thiamine diphosphate <-> CO(2) + 2-Hydroxyethyl-ThPP  (intracellular)
   Genes: PHZ_c0073 or PHZ_c1743 or PHZ_c1744 or PHZ_c2125 or PHZ_c2126 or PHZ_c0567 or PHZ_c0867 or PHZ_c0873 or PHZ_c2135 or PHZ_c1739 or PHZ_c1741 or PHZ_c3337

7. GTP:oxaloacetate carboxy-lyase (adding GTP;phosphoenolpyruvate-forming), EC 4.1.1.32
   H(+) + oxaloacetate + GTP <-> CO(2) + GDP(2-) + phosphoenolpyruvate  (intracellular)
   Genes: PHZ_c2232 or PHZ_c1154

8. ITP:oxaloacetate carboxy-lyase (adding ITP; phosphoenolpyruvate-forming), EC 4.1.1.32, 4.1.1.49
   H(+) + CO(2) + phosphoenolpyruvate + IDP <-> ITP(3-) + oxaloacetate  (intracellular)
   Genes: PHZ_c2232 or PHZ_c1154

9. Succinate:CoA ligase (IDP-forming), EC 6.2.1.4
   H(+) + phosphate + IDP + succinyl-CoA(5-) <-> CoA + succinate(2-) + ITP(3-)  (intracellular)
   Genes: PHZ_c0158 or PHZ_c0159

10. Succinate:CoA ligase (ADP-forming), EC 6.2.1.4, 6.2.1.5
   ADP + phosphate + succinyl-CoA(5-) <-> CoA + succinate(2-) + ATP  (intracellular)
   Genes: PHZ_c0158 or PHZ_c0159

11. Succinate:CoA ligase (GDP-forming), EC 6.2.1.4
   H(+) + CoA + succinate(2-) + GTP <-> GDP(2-) + phosphate + succinyl-CoA(5-)  (intracellular)
   Genes: PHZ_c0158 or PHZ_c0159

12. succinyl-CoA:enzyme N6-(dihydrolipoyl)lysine S-succinyltransferase, EC 2.3.1.61
   dihydrolipoylprotein + succinyl-CoA(5-) <-> CoA + [Dihydrolipoyllysine-residue succinyltransferase] S-succinyldihydrolipoyllysine  (intracellular)
   Genes: PHZ_c0161 or PHZ_c0160 or PHZ_c1696 or PHZ_c1697 or PHZ_c1739 or PHZ_c3337

13. Succinate:ubiquinone oxidoreductase, EC 1.3.5.1
   succinate(2-) + Ubiquinone <-> Ubiquinol + fumarate(2-)  (intracellular)
   Genes: PHZ_c0210 or PHZ_c0211 or PHZ_c0212 or PHZ_c0213

14. (S)-malate hydro-lyase (fumarate-forming), EC 4.2.1.2
   H2O + fumarate(2-) <-> (S)-malate  (intracellular)
   Genes: PHZ_c0784

15. (S)-malate:NAD+ oxidoreductase, EC 1.1.1.299, 1.1.1.37, 1.1.1.38
   H(+) + NADH(2-) + oxaloacetate <-> NAD(+) + (S)-malate  (intracellular)
   Genes: PHZ_c0152

16. enzyme N6-(dihydrolipoyl)lysine:NAD+ oxidoreductase, EC 1.8.1.4
   H(+) + NADH(2-) + Enzyme N6-(lipoyl)lysine <-> dihydrolipoylprotein + NAD(+)  (intracellular)
   Genes: PHZ_c1739 or PHZ_c3337 or PHZ_c0160 or PHZ_c0161 or PHZ_c1696 or PHZ_c1697 or PHZ_c0073 or PHZ_c1741 or PHZ_c1743 or PHZ_c1744 or PHZ_c2125 or PHZ_c2126

17. acetyl-CoA:enzyme N6-(dihydrolipoyl)lysine S-acetyltransferase, EC 2.3.1.12
   dihydrolipoylprotein + acetyl-CoA(4-) <-> CoA + [Dihydrolipoyllysine-residue acetyltransferase] S-acetyldihydrolipoyllysine  (intracellular)
   Genes: PHZ_c1741 or PHZ_c0073 or PHZ_c1739 or PHZ_c1743 or PHZ_c1744 or PHZ_c2125 or PHZ_c2126 or PHZ_c3337

18. Isocitrate:NAD+ oxidoreductase (decarboxylating), EC 1.1.1.286, 1.1.1.41
   NAD(+) + isocitrate(3-) <-> NADH(2-) + CO(2) + 2-oxoglutarate  (intracellular)
   Genes: PHZ_c0989

19. pyruvate:ferredoxin 2-oxidoreductase (CoA-acetylating), EC 1.2.7.-, 1.2.7.1
   H(+) + CO(2) + reduced ferredoxin + acetyl-CoA(4-) <-> CoA + oxidized ferredoxin + pyruvate  (intracellular)
   Genes: PHZ_c0073 or PHZ_c1739 or PHZ_c1741 or PHZ_c1743 or PHZ_c1744 or PHZ_c2125 or PHZ_c2126 or PHZ_c3337 or PHZ_p0134

20. ATP:oxaloacetate carboxy-lyase (transphosphorylating;phosphoenolpyruvate-forming), EC 4.1.1.49
   CO(2) + ADP + phosphoenolpyruvate <-> ATP + oxaloacetate  (intracellular)
   Genes: PHZ_c1154 or PHZ_c2232

21. acetyl-CoA:oxaloacetate C-acetyltransferase (thioester-hydrolysing), EC 2.3.3.1, 2.3.3.3, 4.1.3.7
   H2O + acetyl-CoA(4-) + oxaloacetate <-> H(+) + CoA + citrate  (intracellular)
   Genes: PHZ_c0162 or PHZ_c0163 or PHZ_c1765 or PHZ_c0150 or PHZ_c2404

22. citrate hydro-lyase (cis-aconitate-forming), EC 4.2.1.3, 4.2.1.4
   H2O + cis-aconitate(3-) <-> citrate  (intracellular)
   Genes: PHZ_c0141

23. acetyl-CoA:oxaloacetate C-acetyltransferase [(pro-S)-carboxymethyl-forming, ADP-phosphorylating], EC 2.3.3.8, 4.1.3.6
   CoA + citrate + ATP <-> acetyl-CoA(4-) + oxaloacetate + ADP + phosphate  (intracellular)
   Genes: PHZ_c0162 or PHZ_c0163 or PHZ_c1765 or PHZ_c0150 or PHZ_c2404

24. Isocitrate:NADP+ oxidoreductase, EC 1.1.1.42
   H(+) + oxalatosuccinate(3-) + NADPH <-> NADP(+) + isocitrate(3-)  (intracellular)
   Genes: PHZ_c0989

25. isocitrate hydro-lyase (cis-aconitate-forming), EC 4.2.1.3
   H2O + cis-aconitate(3-) <-> isocitrate(3-)  (intracellular)
   Genes: PHZ_c0141